SRR9206185.asm1 (Gibbons-Lab/2021_microbiome_course_data): Lipid Metabolism
Organism: an organism or community that the file does not name
11 reactions and 7 genes.
The model file names no subsystems; reactions are grouped by the subsystem or pathway that their identifiers have in BiGG, VMH, KEGG or MetaCyc, so a group may be only a fragment of its pathway.

1. 3-Methyl-2-oxopentanoate:lipoamide oxidoreductase(decarboxylating and acceptor-2-methylpropanoylating), EC 1.2.4.4
   (S)-3-Methyl-2-oxopentanoate + H+ + Lipoamide => S-(2-Methylbutanoyl)-dihydrolipoamide + CO2  (cytosol)
   Genes: k141_33_30
   MetaNetX MNXR94911

2. S-2-methylbutanoyl-CoA enzyme N6-dihydrolipoyllysine
   S-(2-Methylbutanoyl)-dihydrolipoamide + CoA <=> 2-Methylbutanoyl-CoA + Dihydrolipoamide  (cytosol)
   Genes: k141_33_29

3. 2-methylpropanoyl-CoA enzyme N6-dihydrolipoyllysine
   Dihydrolipoamide + Isobutyryl-CoA <=> S-(2-Methylpropanoyl)-dihydrolipoamide + CoA + H+  (cytosol)
   Genes: k141_33_29

4. Alkaline phosphatase
   Dihydroxyacetone phosphate + H2O => Dihydroxyacetone + Phosphate  (cytosol)
   Genes: k141_147_44

5. BKDA2
   3-Methyl-2-oxobutanoate + Lipoamide => S-(2-Methylpropanoyl)-dihydrolipoamide + CO2  (cytosol)
   Genes: k141_33_30

6. Glycerate kinase
   ATP + (R)-Glycerate => 3-Phospho-D-glycerate + ADP + H+  (cytosol)
   Genes: k141_48_73

7. Glycerophosphodiester phosphodiesterase (Glycerophosphocholine)
   Sn-Glycero-3-phosphocholine + H2O => Choline + Glycerol 3-phosphate + H+  (extracellular space)
   Genes: k141_108_156 or k141_99_55

8. Glycerophosphodiester phosphodiesterase (Glycerophosphoethanolamine)
   Glycerophosphoglycerol + H2O => Glycerol 3-phosphate + Glycerol + H+  (extracellular space)
   Genes: k141_108_156 or k141_99_55

9. Glycerophosphodiester phosphodiesterase (Glycerophosphoserine)
   Glycerophosphoserine + H2O => Glycerol 3-phosphate + H+ + L-Serine  (extracellular space)
   Genes: k141_108_156 or k141_99_55

10. Glycerophosphodiester phosphodiesterase (Glycerophosphoglycerol)
   Glycerophosphoglycerol [extracellular space] + H2O [cytosol] => Glycerol 3-phosphate [cytosol] + Glycerol [cytosol] + H+ [cytosol]
   Genes: k141_108_156 or k141_99_55

11. NAD diphosphatase, peroxisomal
   H2O + NAD+ <=> AMP + NMN + 2 H+  (cytosol)
   Genes: k141_54_225

Genes: k141_33_30, k141_147_44, k141_33_29, k141_48_73, k141_108_156, k141_99_55, k141_54_225